Cholesterol metabolism in Lactobacillus plantarum 16
Subsystem of AGORA2 Lactobacillus plantarum 16, a genome-scale metabolic model of Lactobacillus plantarum 16, version 2.01. It holds 4 reactions and 7 genes.
Reactions are grouped by the subsystem they have in other AGORA2 strains.

1. Dimethylallyltranstransferase, EC 2.5.1.1
   Dimethylallyl diphosphate + Isopentenyl diphosphate -> Geranyl diphosphate + Diphosphate  (cytoplasm)
   Genes: unknown genes and LP16_RS06160

2. Geranyltranstransferase, EC 2.5.1.10
   Geranyl diphosphate + Isopentenyl diphosphate -> Farnesyl diphosphate + Diphosphate  (cytoplasm)
   Genes: (unknown gene and LP16_RS06160 and unknown genes or LP16_RS06160

3. Farnesyltranstransferase, EC 2.5.1.29
   Farnesyl diphosphate + Isopentenyl diphosphate -> 2-trans,6-trans,10-trans-geranylgeranyl diphosphate(3-) + Diphosphate  (cytoplasm)
   Genes: LP16_RS04540 or LP16_RS04275 or LP16_RS04280 or WP_003645484.1 or LP16_RS12865

4. Farnesyltranstransferase (Trans, Trans, Cis-Geranylgeranyl Diphosphate-Generating), EC 2.5.1.-
   Farnesyl diphosphate + Isopentenyl diphosphate -> Diphosphate + trans,trans,cis-Geranylgeranyl diphosphate  (cytoplasm)
   Genes: LP16_RS07970